One subsystem of Gut microbiome atlas model msp_1331, a genome-scale metabolic model of Hafnia paralvei (metagenomic species pangenome msp_1331): 3 reactions.
The model file names no subsystems; reactions are grouped by the subsystem or pathway that their identifiers have in BiGG, VMH, KEGG or MetaCyc, so a group may be only a fragment of its pathway.

1. L-Alanine racemase, EC 5.1.1.1
   L-Alanine <=> D-Alanine  (cytosol)

2. D-Alanine:2-oxoglutarate aminotransferase, EC 2.6.1.21
   2-Oxoglutarate + D-Alanine <=> Pyruvate + D-Glutamate  (cytosol)

3. D-AlanineD-Alanine ligase (ADP-forming), EC 6.3.2.4
   ATP + 2 D-Alanine => ADP + Phosphate + H+ + Ala-Ala  (cytosol)

Subsystem: D-Alanine metabolism